# Metabolic pathways - Heyndrickxia coagulans 36D1 (part 6 of 7)
KEGG pathway bag01100
Organism: Heyndrickxia coagulans 36D1 (Prokaryotes > Bacteria > Bacilli > Heyndrickxia)
Genes are placed on KEGG's reference pathway by orthology. The organism may not use every step.

Further reactions:
- 2-(alpha-Hydroxypropyl)thiamine diphosphate <=> Enzyme N6-(S-propyldihydrolipoyl)lysine. 2-(alpha-Hydroxypropyl)thiamine diphosphate + Enzyme N6-(lipoyl)lysine <=> Enzyme N6-(S-propyldihydrolipoyl)lysine + Thiamin diphosphate (R10997, EC 1.2.4.4). Catalysed by 2-oxoisovalerate dehydrogenase E1 component subunit alpha: Bcoa_2875; 2-oxoisovalerate dehydrogenase E1 component subunit beta: Bcoa_2876.
- (S)-3-Methyl-2-oxopentanoic acid <=> L-Isoleucine. L-Isoleucine + NAD+ + H2O <=> (S)-3-Methyl-2-oxopentanoic acid + Ammonia + NADH + H+ (R02196, EC 1.4.1.9). Catalysed by leucine dehydrogenase: Bcoa_2873.
- (S)-3-Methyl-2-oxopentanoic acid <=> [Dihydrolipoyllysine-residue (2-methylpropanoyl)transferase] S-(2-methylbutanoyl)dihydrolipoyllysine. (S)-3-Methyl-2-oxopentanoic acid + Enzyme N6-(lipoyl)lysine <=> [Dihydrolipoyllysine-residue (2-methylpropanoyl)transferase] S-(2-methylbutanoyl)dihydrolipoyllysine + CO2 (R04225, EC 1.2.4.4). Catalysed by 2-oxoisovalerate dehydrogenase E1 component subunit alpha: Bcoa_2875; 2-oxoisovalerate dehydrogenase E1 component subunit beta: Bcoa_2876.
- (S)-2-Methylbutanoyl-CoA <=> [Dihydrolipoyllysine-residue (2-methylpropanoyl)transferase] S-(2-methylbutanoyl)dihydrolipoyllysine. (S)-2-Methylbutanoyl-CoA + Enzyme N6-(dihydrolipoyl)lysine <=> CoA + [Dihydrolipoyllysine-residue (2-methylpropanoyl)transferase] S-(2-methylbutanoyl)dihydrolipoyllysine (R03174, EC 2.3.1.168). Catalysed by 2-oxoisovalerate dehydrogenase E2 component (dihydrolipoyl transacylase): Bcoa_2877.
- alpha-D-Glucose <=> D-Fructose (R00878, EC 5.3.1.5). Catalysed by xylose isomerase: Bcoa_0752.
- D-Fructose <=> D-Fructose 6-phosphate. ATP + D-Fructose <=> ADP + D-Fructose 6-phosphate (R00760, EC 2.7.1.4). Catalysed by fructokinase: Bcoa_0306.
- D-Fructose 1-phosphate <=> Glycerone phosphate. D-Fructose 1-phosphate <=> Glycerone phosphate + D-Glyceraldehyde (R02568, EC 4.1.2.13). Catalysed by fructose-bisphosphate aldolase, class I: Bcoa_1843; fructose-bisphosphate aldolase, class II: Bcoa_1434.
- D-Fructose 1-phosphate <=> D-Fructose 1,6-bisphosphate. ATP + D-Fructose 1-phosphate <=> ADP + D-Fructose 1,6-bisphosphate (R13203, EC 2.7.1.56). Catalysed by 1-phosphofructokinase: Bcoa_2878.
- D-Mannose <=> D-Mannose 6-phosphate. Protein N(pi)-phospho-L-histidine + D-Mannose <=> Protein histidine + D-Mannose 6-phosphate (R02630, EC 2.7.1.191). Catalysed by mannose PTS system EIIAB component: Bcoa_0644, Bcoa_0645; mannose PTS system EIIC component: Bcoa_0643, Bcoa_1654; mannose PTS system EIID component: Bcoa_0642, Bcoa_1655.
- D-Fructose <=> D-Fructose 1-phosphate. Protein N(pi)-phospho-L-histidine + D-Fructose <=> Protein histidine + D-Fructose 1-phosphate (R03232, EC 2.7.1.202). Catalysed by fructose PTS system EIIBC or EIIC component: Bcoa_1921.
- alpha-D-Glucose <=> beta-D-Glucose (R01602, EC 5.1.3.3). Catalysed by aldose 1-epimerase: Bcoa_0542.
- beta-D-Glucose <=> beta-D-Glucose 6-phosphate. ATP + beta-D-Glucose <=> ADP + beta-D-Glucose 6-phosphate (R01600, EC 2.7.1.2). Catalysed by glucokinase: Bcoa_2809.
- alpha-D-Glucose <=> Dextrin. Dextrin + H2O <=> D-Glucose + Dextrin (R01791, EC 3.2.1.10). Catalysed by oligo-1,6-glucosidase: Bcoa_1487, Bcoa_1494.
- alpha-D-Glucose 6-phosphate <=> alpha-D-Glucose. Protein N(pi)-phospho-L-histidine + D-Glucose <=> Protein histidine + alpha-D-Glucose 6-phosphate (R02738, EC 2.7.1.199). Catalysed by sugar PTS system EIIA component: Bcoa_1052, Bcoa_1809, Bcoa_1913, Bcoa_2358; maltose/glucose PTS system EIICB component: Bcoa_1807.
- CMP <=> Cytidine. CMP + H2O <=> Cytidine + Orthophosphate (R00511, EC 3.1.3.5). Catalysed by 5'-nucleotidase: Bcoa_2280.
- Cytidine <=> Uridine. Cytidine + H2O <=> Uridine + Ammonia (R01878, EC 3.5.4.5). Catalysed by cytidine deaminase: Bcoa_1695.
- Cytidine <=> Cytosine. Cytidine + Orthophosphate <=> Cytosine + alpha-D-Ribose 1-phosphate (R02296, EC 2.4.2.2). Catalysed by pyrimidine-nucleoside phosphorylase: Bcoa_1693.
- CMP <=> Cytidine. ATP + Cytidine <=> ADP + CMP (R00513, EC 2.7.1.48). Catalysed by uridine kinase: Bcoa_2709.
- CMP <=> Cytidine. UTP + Cytidine <=> UDP + CMP (R00516). Catalysed by uridine kinase: Bcoa_2709.
- CMP <=> Cytidine. GTP + Cytidine <=> GDP + CMP (R00517, EC 2.7.1.48). Catalysed by uridine kinase: Bcoa_2709.
- CMP <=> Cytidine. dATP + Cytidine <=> dADP + CMP (R01548). Catalysed by uridine kinase: Bcoa_2709.
- CMP <=> Cytidine. dGTP + Cytidine <=> dGDP + CMP (R02091). Catalysed by uridine kinase: Bcoa_2709.
- CMP <=> Cytidine. dCTP + Cytidine <=> dCDP + CMP (R02371). Catalysed by uridine kinase: Bcoa_2709.
- CMP <=> Cytidine. dUTP + Cytidine <=> dUDP + CMP (R02372). Catalysed by uridine kinase: Bcoa_2709.
- CDP <=> CMP. ATP + CMP <=> ADP + CDP (R00512, EC 2.7.4.25). Catalysed by CMP/dCMP kinase: Bcoa_2945.
- dUDP <=> dUMP. ATP + dUMP <=> ADP + dUDP (R02098, EC 2.7.4.9). Catalysed by dTMP kinase: Bcoa_1272.
- dUMP <=> dCMP. dCMP + H2O <=> dUMP + Ammonia (R01663, EC 3.5.4.12). Catalysed by dCMP deaminase: Bcoa_2751.
- dUTP <=> UTP. UTP + Formate <=> dUTP + CO2 + H2O (R11635, EC 1.1.98.6). Catalysed by ribonucleoside-triphosphate reductase (formate): Bcoa_1777.
- CTP <=> dCTP. CTP + Formate <=> dCTP + CO2 + H2O (R11636, EC 1.1.98.6). Catalysed by ribonucleoside-triphosphate reductase (formate): Bcoa_1777.
- Glutaryl-CoA <=> Glutaconyl-1-CoA. Glutaryl-CoA + Acceptor <=> Glutaconyl-1-CoA + Reduced acceptor (R05579, EC 1.3.99.32). Catalysed by glutaryl-CoA dehydrogenase (non-decarboxylating): Bcoa_0791.
- D-Lysine <=> 6-Amino-2-oxohexanoate. D-Lysine + 2-Oxo acid <=> 6-Amino-2-oxohexanoate + D-Amino acid (R02851, EC 2.6.1.21). Catalysed by D-alanine transaminase: Bcoa_2434.
- L-Serine <=> Dehydroalanine. L-Serine <=> Dehydroalanine + H2O (R00590, EC 4.3.1.17). Catalysed by L-serine dehydratase: Bcoa_0094, Bcoa_0095.
- L-Serine <=> 5,10-Methylenetetrahydromethanopterin. L-Serine + 5,6,7,8-Tetrahydromethanopterin <=> 5,10-Methylenetetrahydromethanopterin + Glycine + H2O (R09099, EC 2.1.2.1). Catalysed by glycine hydroxymethyltransferase: Bcoa_1451.
- Chitobiose <=> N-Acetyl-D-glucosamine. Chitobiose + H2O <=> 2 N-Acetyl-D-glucosamine (R00022, EC 3.2.1.52). Catalysed by beta-N-acetylhexosaminidase: Bcoa_1731.
- Uroporphyrinogen I <=> Coproporphyrinogen I. Uroporphyrinogen I <=> Coproporphyrinogen I + 4 CO2 (R04972, EC 4.1.1.37). Catalysed by uroporphyrinogen decarboxylase: Bcoa_0404.
- Heme <=> Heme O. Heme + H2O + trans,trans-Farnesyl diphosphate <=> Heme O + Diphosphate (R07411, EC 2.5.1.141). Catalysed by heme o synthase: Bcoa_0203.
- Heme O <=> Heme A. Heme O + H2O + 2 Acceptor <=> Heme A + 2 Reduced acceptor (R07412, EC 1.17.99.9). Catalysed by heme a synthase: Bcoa_0204.
- Hydroxyproline <=> L-1-Pyrroline-3-hydroxy-5-carboxylate. Hydroxyproline + NAD+ <=> L-1-Pyrroline-3-hydroxy-5-carboxylate + NADH + H+ (R03291, EC 1.5.1.2). Catalysed by pyrroline-5-carboxylate reductase: Bcoa_2886.
- Hydroxyproline <=> L-1-Pyrroline-3-hydroxy-5-carboxylate. Hydroxyproline + NADP+ <=> L-1-Pyrroline-3-hydroxy-5-carboxylate + NADPH + H+ (R03293, EC 1.5.1.2). Catalysed by pyrroline-5-carboxylate reductase: Bcoa_2886.
- alpha-D-Ribose 1-phosphate <=> D-Ribose 5-phosphate (R01057, EC 5.4.2.2, 5.4.2.7). Catalysed by phosphoglucomutase: Bcoa_0672; phosphopentomutase: Bcoa_1692.
- UMP <=> Uridine. UMP + H2O <=> Uridine + Orthophosphate (R00963, EC 3.1.3.5). Catalysed by 5'-nucleotidase: Bcoa_2280.
- UMP <=> Uracil. UMP + Diphosphate <=> Uracil + 5-Phospho-alpha-D-ribose 1-diphosphate (R00966, EC 2.4.2.9). Catalysed by uracil phosphoribosyltransferase: Bcoa_1452; pyrimidine operon attenuation protein / uracil phosphoribosyltransferase: Bcoa_0146.
- UMP <=> Uridine. UTP + Uridine <=> UDP + UMP (R00967). Catalysed by uridine kinase: Bcoa_2709.
- UMP <=> Uridine. GTP + Uridine <=> GDP + UMP (R00968, EC 2.7.1.48). Catalysed by uridine kinase: Bcoa_2709.
- UMP <=> Uridine. ITP + Uridine <=> IDP + UMP (R00970). Catalysed by uridine kinase: Bcoa_2709.
- UMP <=> Uridine. dGTP + Uridine <=> dGDP + UMP (R01880). Catalysed by uridine kinase: Bcoa_2709.
- UMP <=> Uridine. dTTP + Uridine <=> dTDP + UMP (R02097). Catalysed by uridine kinase: Bcoa_2709.
- UMP <=> Uridine. dCTP + Uridine <=> dCDP + UMP (R02327). Catalysed by uridine kinase: Bcoa_2709.
- UMP <=> Uridine. dUTP + Uridine <=> dUDP + UMP (R02332). Catalysed by uridine kinase: Bcoa_2709.
- Thiamin diphosphate <=> Thiamin monophosphate. Thiamin diphosphate + H2O <=> Thiamin monophosphate + Orthophosphate (R00615, EC 3.6.1.-). Catalysed by ribosome biogenesis GTPase / thiamine phosphate phosphatase: Bcoa_0101.
- Thiamin diphosphate <=> Thiamin triphosphate. Thiamin diphosphate + ADP <=> Thiamin triphosphate + AMP (R11319, EC 2.7.4.3). Catalysed by adenylate kinase: Bcoa_1143.
- Inositol 1-phosphate <=> myo-Inositol. Inositol 1-phosphate + H2O <=> myo-Inositol + Orthophosphate (R01185, EC 3.1.3.25). Catalysed by myo-inositol-1(or 4)-monophosphatase: Bcoa_0212.
- Links Menaquinol and Menaquinone. 2 Menaquinol + Oxygen + n H+ <=> 2 Menaquinone + 2 H2O + n H+ (R09492, EC 7.1.1.5). Catalysed by cytochrome aa3-600 menaquinol oxidase subunit II: Bcoa_0664; cytochrome aa3-600 menaquinol oxidase subunit I: Bcoa_0665; cytochrome aa3-600 menaquinol oxidase subunit III: Bcoa_0666; cytochrome aa3-600 menaquinol oxidase subunit IV: Bcoa_0667.
- 2-Polyprenyl-6-methoxy-1,4-benzoquinone <=> 2-Polyprenyl-3-methyl-6-methoxy-1,4-benzoquinone. 2-Polyprenyl-6-methoxy-1,4-benzoquinone + S-Adenosyl-L-methionine <=> 2-Polyprenyl-3-methyl-6-methoxy-1,4-benzoquinone + S-Adenosyl-L-homocysteine (R08774). Catalysed by demethylmenaquinone methyltransferase / 2-methoxy-6-polyprenyl-1,4-benzoquinol methylase: Bcoa_2957.
- Links Ubiquinol and Ubiquinone. 2 Ubiquinol + Oxygen + 4 H+ <=> 2 Ubiquinone + 2 H2O + 4 H+ (R11325, EC 7.1.1.7). Catalysed by cytochrome bd ubiquinol oxidase subunit I: Bcoa_1116; cytochrome bd ubiquinol oxidase subunit II: Bcoa_1115.
- Carboxynorspermidine <=> Norspermidine. Carboxynorspermidine <=> Norspermidine + CO2 (R09082, EC 4.1.1.96). Catalysed by carboxynorspermidine decarboxylase: Bcoa_1338.
- L-Homocysteine <=> Hydrogen sulfide. L-Homocysteine + H2O <=> Hydrogen sulfide + Ammonia + 2-Oxobutanoate (R01283, EC 4.4.1.2). Catalysed by cystathionine gamma-lyase / homocysteine desulfhydrase: Bcoa_1961.
- meso-2,6-Diaminoheptanedioate <=> UDP-N-acetylmuramoyl-L-alanyl-gamma-D-glutamyl-meso-2,6-diaminopimelate. ATP + UDP-N-acetylmuramoyl-L-alanyl-D-glutamate + meso-2,6-Diaminoheptanedioate <=> ADP + Orthophosphate + UDP-N-acetylmuramoyl-L-alanyl-gamma-D-glutamyl-meso-2,6-diaminopimelate (R02788, EC 6.3.2.13). Catalysed by UDP-N-acetylmuramoyl-L-alanyl-D-glutamate--2,6-diaminopimelate ligase: Bcoa_0171.
- UDP-N-acetylmuramoyl-L-alanyl-gamma-D-glutamyl-meso-2,6-diaminopimelate <=> UDP-N-acetylmuramoyl-L-alanyl-D-glutamyl-6-carboxy-L-lysyl-D-alanyl-D-alanine. ATP + UDP-N-acetylmuramoyl-L-alanyl-gamma-D-glutamyl-meso-2,6-diaminopimelate + D-Alanyl-D-alanine <=> ADP + Orthophosphate + UDP-N-acetylmuramoyl-L-alanyl-D-glutamyl-6-carboxy-L-lysyl-D-alanyl-D-alanine (R04617, EC 6.3.2.10). Catalysed by UDP-N-acetylmuramoyl-tripeptide--D-alanyl-D-alanine ligase: Bcoa_1486.
- UDP-N-acetylmuramoyl-L-alanyl-D-glutamyl-6-carboxy-L-lysyl-D-alanyl-D-alanine <=> Undecaprenyl-diphospho-N-acetylmuramoyl-L-alanyl-D-glutamyl-meso-2,6-diaminopimeloyl-D-alanyl-D-alanine. UDP-N-acetylmuramoyl-L-alanyl-D-glutamyl-6-carboxy-L-lysyl-D-alanyl-D-alanine + di-trans,poly-cis-Undecaprenyl phosphate <=> UMP + Undecaprenyl-diphospho-N-acetylmuramoyl-L-alanyl-D-glutamyl-meso-2,6-diaminopimeloyl-D-alanyl-D-alanine (R05630, EC 2.7.8.13). Catalysed by phospho-N-acetylmuramoyl-pentapeptide-transferase: Bcoa_0169.
- Undecaprenyl-diphospho-N-acetylmuramoyl-L-alanyl-D-glutamyl-meso-2,6-diaminopimeloyl-D-alanyl-D-alanine <=> Undecaprenyl-diphospho-N-acetylmuramoyl-(N-acetylglucosamine)-L-alanyl-D-glutamyl-meso-2,6-diaminopimeloyl-D-alanyl-D-alanine. Undecaprenyl-diphospho-N-acetylmuramoyl-L-alanyl-D-glutamyl-meso-2,6-diaminopimeloyl-D-alanyl-D-alanine + UDP-N-acetyl-alpha-D-glucosamine <=> Undecaprenyl-diphospho-N-acetylmuramoyl-(N-acetylglucosamine)-L-alanyl-D-glutamyl-meso-2,6-diaminopimeloyl-D-alanyl-D-alanine + UDP (R05032, EC 2.4.1.227). Catalysed by UDP-N-acetylglucosamine--N-acetylmuramyl-(pentapeptide) pyrophosphoryl-undecaprenol N-acetylglucosamine transferase: Bcoa_0166.
- Sucrose <=> D-Glucose + D-Fructose. Sucrose + H2O <=> D-Fructose + D-Glucose (R00801, EC 3.2.1.10). Catalysed by oligo-1,6-glucosidase: Bcoa_1487, Bcoa_1494.
- alpha,alpha-Trehalose <=> D-Glucose. alpha,alpha-Trehalose + Orthophosphate <=> D-Glucose + beta-D-Glucose 1-phosphate (R02727, EC 2.4.1.64). Catalysed by alpha,alpha-trehalose phosphorylase: Bcoa_0681.
- alpha,alpha'-Trehalose 6-phosphate <=> D-Glucose. H2O + alpha,alpha'-Trehalose 6-phosphate <=> D-Glucose + D-Glucose 6-phosphate (R00837, EC 3.2.1.122, 3.2.1.93). Catalysed by trehalose-6-phosphate hydrolase: Bcoa_1050; maltose-6'-phosphate glucosidase: Bcoa_1808.
- D-Glucuronolactone <=> D-Glucarate. D-Glucuronolactone + NAD+ + 2 H2O <=> D-Glucarate + NADH + H+ (R02957, EC 1.2.1.3). Catalysed by aldehyde dehydrogenase (NAD+): Bcoa_2072, Bcoa_2834, Bcoa_3250.
- 2,5-Dioxopentanoate <=> 2-Oxoglutarate. 2,5-Dioxopentanoate + NAD+ + H2O <=> 2-Oxoglutarate + NADH + H+ (R11768, EC 1.2.1.-). Catalysed by alpha-ketoglutaric semialdehyde dehydrogenase: Bcoa_2334.
- L-Xylulose <=> L-Xylulose 1-phosphate. ATP + L-Xylulose <=> ADP + L-Xylulose 1-phosphate (R01902, EC 2.7.1.5). Catalysed by rhamnulokinase: Bcoa_0134.
- L-Xylulose 1-phosphate <=> Glycolaldehyde. L-Xylulose 1-phosphate <=> Glycerone phosphate + Glycolaldehyde (R01785, EC 4.1.2.19). Catalysed by rhamnulose-1-phosphate aldolase: Bcoa_0132.
- L-Arabinose <=> L-Ribulose (R01761, EC 5.3.1.4). Catalysed by L-arabinose isomerase: Bcoa_2345, Bcoa_2354.
- O-Succinyl-L-homoserine <=> 2-Oxobutanoate. O-Succinyl-L-homoserine + H2O <=> 2-Oxobutanoate + Succinate + Ammonia (R00999, EC 2.5.1.48). Catalysed by cystathionine gamma-synthase: Bcoa_0683.
- O-Succinyl-L-homoserine <=> L-Homocysteine. O-Succinyl-L-homoserine + Hydrogen sulfide <=> L-Homocysteine + Succinate (R01288, EC 2.5.1.48). Catalysed by cystathionine gamma-synthase: Bcoa_0683.
- Indole-3-acetaldehyde <=> Indole-3-acetate. Indole-3-acetaldehyde + NAD+ + H2O <=> Indole-3-acetate + NADH + H+ (R02678, EC 1.2.1.3). Catalysed by aldehyde dehydrogenase (NAD+): Bcoa_2072, Bcoa_2834, Bcoa_3250.
- (Indol-3-yl)acetamide <=> Indole-3-acetate. (Indol-3-yl)acetamide + H2O <=> Indole-3-acetate + Ammonia (R03096, EC 3.5.1.4). Catalysed by amidase: Bcoa_0232, Bcoa_0636, Bcoa_0711, Bcoa_1717, Bcoa_1889.
- 4-Hydroxybenzoyl-CoA <=> 4-Hydroxybenzoate. 4-Hydroxybenzoyl-CoA + H2O <=> 4-Hydroxybenzoate + CoA (R01301, EC 3.1.2.23). Catalysed by 4-hydroxybenzoyl-CoA thioesterase: Bcoa_1582.
- 3-Hydroxyanthranilate <=> Cinnavalininate. 2 3-Hydroxyanthranilate + 4 Oxygen <=> Cinnavalininate + 2 Superoxide + 2 Hydrogen peroxide + 2 H+ (R02670, EC 1.11.1.6). Catalysed by catalase: Bcoa_1130, Bcoa_1834, Bcoa_2256.
- Nicotinate D-ribonucleotide <=> Nicotinate. Nicotinate D-ribonucleotide + Diphosphate + ADP + Orthophosphate <=> Nicotinate + 5-Phospho-alpha-D-ribose 1-diphosphate + ATP + H2O + H+ (R01724, EC 6.3.4.21). Catalysed by nicotinate phosphoribosyltransferase: Bcoa_1536.
- Nicotinate D-ribonucleotide <=> Nicotinate D-ribonucleoside. Nicotinate D-ribonucleotide + H2O <=> Nicotinate D-ribonucleoside + Orthophosphate (R03346, EC 3.1.3.5). Catalysed by 5'-nucleotidase: Bcoa_2280.
- Nicotinate D-ribonucleoside <=> Nicotinate. Nicotinate D-ribonucleoside + Orthophosphate <=> Nicotinate + alpha-D-Ribose 1-phosphate + H+ (R02295, EC 2.4.2.1). Catalysed by purine-nucleoside phosphorylase: Bcoa_1690.
- NAD+ <=> NADP+. ATP + NAD+ <=> ADP + NADP+ (R00104, EC 2.7.1.23). Catalysed by NAD+ kinase: Bcoa_0331.
- NAD+ <=> Nicotinamide. NAD+ + Histone N6-acetyl-L-lysine + H2O <=> Nicotinamide + Histone-L-lysine + O-Acetyl-ADP-ribose + H+ (R10633, EC 2.3.1.286). Catalysed by NAD-dependent protein deacetylase/lipoamidase: Bcoa_1096.
- NAD+ <=> Nicotinamide. NAD+ + Protein N6-acetyl-L-lysine + H2O <=> Nicotinamide + Protein lysine + O-Acetyl-ADP-ribose + H+ (R10634, EC 2.3.1.286). Catalysed by NAD-dependent protein deacetylase/lipoamidase: Bcoa_1096.
- dGDP <=> dGTP. dGTP + Pyruvate <=> dGDP + Phosphoenolpyruvate (R01858, EC 2.7.1.40). Catalysed by pyruvate kinase: Bcoa_2517.
- dGDP <=> dGMP. ATP + dGMP <=> ADP + dGDP (R02090, EC 2.7.4.8). Catalysed by guanylate kinase: Bcoa_0110.
- dCDP <=> dCMP. ATP + dCMP <=> ADP + dCDP (R01665, EC 2.7.4.25). Catalysed by CMP/dCMP kinase: Bcoa_2945.
- 4-Methyl-2-oxopentanoate <=> L-Leucine. L-Leucine + H2O + NAD+ <=> 4-Methyl-2-oxopentanoate + Ammonia + NADH + H+ (R01088, EC 1.4.1.9). Catalysed by leucine dehydrogenase: Bcoa_2873.
- Links Enzyme N6-(lipoyl)lysine + 4-Methyl-2-oxopentanoate and [Dihydrolipoyllysine-residue (2-methylpropanoyl)transferase] S-(3-methylbutanoyl)dihydrolipoyllysine. 4-Methyl-2-oxopentanoate + Enzyme N6-(lipoyl)lysine <=> [Dihydrolipoyllysine-residue (2-methylpropanoyl)transferase] S-(3-methylbutanoyl)dihydrolipoyllysine + CO2 (R01702, EC 1.2.4.4). Catalysed by 2-oxoisovalerate dehydrogenase E1 component subunit alpha: Bcoa_2875; 2-oxoisovalerate dehydrogenase E1 component subunit beta: Bcoa_2876.
- L-Alanine <=> Pyruvate. L-Alanine + NAD+ + H2O <=> Pyruvate + Ammonia + NADH + H+ (R00396, EC 1.4.1.1). Catalysed by alanine dehydrogenase: Bcoa_2504.
- L-Alanine <=> D-Alanine (R00401, EC 5.1.1.1). Catalysed by alanine racemase: Bcoa_1503.
- Formate <=> CO2. Formate + NAD+ <=> H+ + CO2 + NADH (R00519, EC 1.17.1.9). Catalysed by formate dehydrogenase major subunit: Bcoa_2209, Bcoa_2478.
- 4-Guanidinobutanamide <=> 4-Guanidinobutanoate. 4-Guanidinobutanamide + H2O <=> 4-Guanidinobutanoate + Ammonia (R03180, EC 3.5.1.4). Catalysed by amidase: Bcoa_0232, Bcoa_0636, Bcoa_0711, Bcoa_1717, Bcoa_1889.
- D-Arginine <=> 5-Guanidino-2-oxopentanoate. D-Arginine + 2-Oxo acid <=> 5-Guanidino-2-oxopentanoate + D-Amino acid (R02924, EC 2.6.1.21). Catalysed by D-alanine transaminase: Bcoa_2434.
- Indole <=> L-Tryptophan. L-Serine + Indole <=> L-Tryptophan + H2O (R00674, EC 4.2.1.20). Catalysed by tryptophan synthase alpha chain: Bcoa_2097; tryptophan synthase beta chain: Bcoa_2096.
- Pyridoxamine phosphate <=> Pyridoxamine. ATP + Pyridoxamine <=> ADP + Pyridoxamine phosphate (R02493, EC 2.7.1.35). Catalysed by pyridoxine kinase: Bcoa_1391.
- D-Glucono-1,5-lactone <=> beta-D-Glucose. beta-D-Glucose + NAD+ <=> D-Glucono-1,5-lactone + NADH + H+ (R01520, EC 1.1.1.47). Catalysed by glucose 1-dehydrogenase: Bcoa_3092.
- D-Glucono-1,5-lactone <=> beta-D-Glucose. beta-D-Glucose + NADP+ <=> D-Glucono-1,5-lactone + NADPH + H+ (R01521, EC 1.1.1.47). Catalysed by glucose 1-dehydrogenase: Bcoa_3092.
- D-Gluconic acid <=> 6-Phospho-D-gluconate. ATP + D-Gluconic acid <=> ADP + 6-Phospho-D-gluconate (R01737, EC 2.7.1.12). Catalysed by gluconokinase: Bcoa_1046, Bcoa_2413.
- 2-Dehydro-3-deoxy-D-gluconate <=> (4S)-4,6-Dihydroxy-2,5-dioxohexanoate. 2-Dehydro-3-deoxy-D-gluconate + NAD+ <=> (4S)-4,6-Dihydroxy-2,5-dioxohexanoate + NADH + H+ (R01542, EC 1.1.1.127). Catalysed by 2-dehydro-3-deoxy-D-gluconate 5-dehydrogenase: Bcoa_2243.
- O-Phospho-L-serine <=> L-Cysteine. O-Phospho-L-serine + Hydrogen sulfide <=> L-Cysteine + Orthophosphate (R07274, EC 2.5.1.47). Catalysed by cysteine synthase: Bcoa_1225.
- Thiamine <=> 5-(2-Hydroxyethyl)-4-methylthiazole + 4-Amino-5-hydroxymethyl-2-methylpyrimidine. Thiamine + H2O <=> 4-Amino-5-hydroxymethyl-2-methylpyrimidine + 5-(2-Hydroxyethyl)-4-methylthiazole + H+ (R02133, EC 3.5.99.2). Catalysed by thiaminase (transcriptional activator TenA): Bcoa_0561.
- 4-Amino-5-aminomethyl-2-methylpyrimidine <=> 4-Amino-5-hydroxymethyl-2-methylpyrimidine. 4-Amino-5-aminomethyl-2-methylpyrimidine + H2O <=> 4-Amino-5-hydroxymethyl-2-methylpyrimidine + Ammonia (R09993, EC 3.5.99.2). Catalysed by thiaminase (transcriptional activator TenA): Bcoa_0561.
- Thymine <=> Thymidine. Thymidine + Orthophosphate <=> Thymine + 2-Deoxy-D-ribose 1-phosphate (R01570, EC 2.4.2.2). Catalysed by pyrimidine-nucleoside phosphorylase: Bcoa_1693.
- Thymidine <=> dTMP. ATP + Thymidine <=> ADP + dTMP (R01567, EC 2.7.1.21). Catalysed by thymidine kinase: Bcoa_1440.
- Thymidine <=> dTMP. dTMP + H2O <=> Thymidine + Orthophosphate (R01569, EC 3.1.3.5). Catalysed by 5'-nucleotidase: Bcoa_2280.
- 3-Hydroxypimeloyl-CoA <=> 3-Oxopimeloyl-CoA. 3-Hydroxypimeloyl-CoA + NAD+ <=> 3-Oxopimeloyl-CoA + NADH + H+ (R05305, EC 1.1.1.35). Catalysed by 3-hydroxyacyl-CoA dehydrogenase: Bcoa_2268.
- 3-Oxopimeloyl-CoA <=> Glutaryl-CoA. 3-Oxopimeloyl-CoA + CoA <=> Glutaryl-CoA + Acetyl-CoA (R05586, EC 2.3.1.16). Catalysed by acetyl-CoA acyltransferase: Bcoa_2269, Bcoa_3100.
- Biotin <=> Biotinyl-5'-AMP. ATP + Biotin <=> Diphosphate + Biotinyl-5'-AMP (R01074, EC 6.3.4.15). Catalysed by BirA family transcriptional regulator, biotin operon repressor / biotin---[acetyl-CoA-carboxylase] ligase: Bcoa_2983.
- Biotinyl-5'-AMP <=> Holo-[carboxylase]. Biotinyl-5'-AMP + Apo-[carboxylase] <=> AMP + Holo-[carboxylase] (R05145, EC 6.3.4.15). Catalysed by BirA family transcriptional regulator, biotin operon repressor / biotin---[acetyl-CoA-carboxylase] ligase: Bcoa_2983.
- Urea <=> Urea-1-carboxylate. ATP + Urea + HCO3- <=> ADP + Orthophosphate + Urea-1-carboxylate (R00774, EC 6.3.4.6). Catalysed by urea/guanidine carboxylase: Bcoa_0867.
- Urea-1-carboxylate <=> CO2. Urea-1-carboxylate + H2O <=> 2 CO2 + 2 Ammonia (R00005, EC 3.5.1.54). Catalysed by allophanate hydrolase: Bcoa_0868.
- Urea <=> HCO3-. Urea + 2 H2O <=> HCO3- + 2 Ammonia (R13420, EC 3.5.1.5). Catalysed by urease subunit alpha: Bcoa_1895; urease subunit beta: Bcoa_1893; urease subunit gamma: Bcoa_1892.
- HCO3- <=> CO2. HCO3- + H+ <=> CO2 + H2O (R10092, EC 4.2.1.1). Catalysed by carbonic anhydrase: Bcoa_1957.
- Starch <=> Dextrin. Starch <=> Dextrin + Maltose (R02112, EC 3.2.1.1, 3.2.1.133). Catalysed by alpha-amylase: Bcoa_1344; cyclomaltodextrinase / maltogenic alpha-amylase / neopullulanase: Bcoa_1493.
- Cyclomaltodextrin <=> Maltodextrin. Cyclomaltodextrin + H2O <=> Maltodextrin (R03122, EC 3.2.1.54). Catalysed by cyclomaltodextrinase / maltogenic alpha-amylase / neopullulanase: Bcoa_1493.
- Maltodextrin <=> Maltose. Maltodextrin + H2O <=> Maltose (R11262, EC 3.2.1.1, 3.2.1.133). Catalysed by alpha-amylase: Bcoa_1344; cyclomaltodextrinase / maltogenic alpha-amylase / neopullulanase: Bcoa_1493.
- Maltose <=> D-Glucose. Maltose + Orthophosphate <=> D-Glucose + beta-D-Glucose 1-phosphate (R01555, EC 2.4.1.8). Catalysed by maltose phosphorylase: Bcoa_1488.
- Tetrahydrobiopterin <=> 7,8-Dihydrobiopterin. Tetrahydrobiopterin + NADP+ <=> 7,8-Dihydrobiopterin + NADPH + H+ (R11765, EC 1.5.1.3). Catalysed by dihydrofolate reductase: Bcoa_3286.
- Reduced FMN <=> FMN. Reduced FMN + NADP+ <=> FMN + NADPH + H+ (R05706, EC 1.5.1.38). Catalysed by FMN reductase: Bcoa_0585, Bcoa_1704, Bcoa_2162; FMN reductase (NADPH): Bcoa_1887.
- S-(Hydroxymethyl)glutathione <=> S-Formylglutathione. S-(Hydroxymethyl)glutathione + NAD+ <=> S-Formylglutathione + NADH + H+ (R06983, EC 1.1.1.284). Catalysed by S-(hydroxymethyl)glutathione dehydrogenase / alcohol dehydrogenase: Bcoa_0855, Bcoa_2597.
- Molybdoenzyme molybdenum cofactor <=> Guanylyl molybdenum cofactor. Molybdoenzyme molybdenum cofactor + GTP <=> Guanylyl molybdenum cofactor + Diphosphate (R11581, EC 2.7.7.77). Catalysed by molybdenum cofactor guanylyltransferase: Bcoa_2470.
- 5-Oxoproline <=> L-Glutamate. ATP + 5-Oxoproline + 2 H2O <=> ADP + Orthophosphate + L-Glutamate (R00251, EC 3.5.2.9). Catalysed by 5-oxoprolinase (ATP-hydrolysing) subunit A: Bcoa_1684.
- Propanoate <=> Propanoyl-CoA. ATP + Propanoate + CoA <=> AMP + Diphosphate + Propanoyl-CoA (R00925, EC 6.2.1.1). Catalysed by acetyl-CoA synthetase: Bcoa_1869, Bcoa_2464, Bcoa_2494.
- Propanoate <=> Propanoyl phosphate. ATP + Propanoate <=> ADP + Propanoyl phosphate (R01353, EC 2.7.2.1). Catalysed by acetate kinase: Bcoa_0287, Bcoa_2501.
- D-Tagatose 6-phosphate <=> D-Tagatose 1,6-bisphosphate. D-Tagatose 6-phosphate + ATP <=> D-Tagatose 1,6-bisphosphate + ADP (R03236, EC 2.7.1.11). Catalysed by 6-phosphofructokinase 1: Bcoa_2516.
- D-Tagatose 6-phosphate <=> D-Tagatose 1,6-bisphosphate. CTP + D-Tagatose 6-phosphate <=> CDP + D-Tagatose 1,6-bisphosphate (R03237, EC 2.7.1.11). Catalysed by 6-phosphofructokinase 1: Bcoa_2516.
- D-Tagatose 6-phosphate <=> D-Tagatose 1,6-bisphosphate. UTP + D-Tagatose 6-phosphate <=> UDP + D-Tagatose 1,6-bisphosphate (R03238, EC 2.7.1.11). Catalysed by 6-phosphofructokinase 1: Bcoa_2516.
- D-Tagatose 6-phosphate <=> D-Tagatose 1,6-bisphosphate. ITP + D-Tagatose 6-phosphate <=> IDP + D-Tagatose 1,6-bisphosphate (R03239, EC 2.7.1.11). Catalysed by 6-phosphofructokinase 1: Bcoa_2516.
- myo-Inositol 4-phosphate <=> myo-Inositol. myo-Inositol 4-phosphate + H2O <=> myo-Inositol + Orthophosphate (R01186, EC 3.1.3.25). Catalysed by myo-inositol-1(or 4)-monophosphatase: Bcoa_0212.
- Glycerone <=> Glycerone phosphate. Phosphoenolpyruvate + Glycerone <=> Pyruvate + Glycerone phosphate (R01012, EC 2.7.1.121). Catalysed by phosphoenolpyruvate---glycerone phosphotransferase subunit DhaK: Bcoa_1902; phosphoenolpyruvate---glycerone phosphotransferase subunit DhaL: Bcoa_1903; phosphoenolpyruvate---glycerone phosphotransferase subunit DhaM: Bcoa_1904.
- Glycerone <=> Glycerol. Glycerol + NAD+ <=> Glycerone + NADH + H+ (R01034, EC 1.1.1.6). Catalysed by glycerol dehydrogenase: Bcoa_0993, Bcoa_1919.
- 4-Aminobutyraldehyde <=> 4-Aminobutanoate. 4-Aminobutyraldehyde + NADP+ + H2O <=> 4-Aminobutanoate + NADPH + H+ (R01986, EC 1.2.1.3). Catalysed by aldehyde dehydrogenase (NAD+): Bcoa_2072, Bcoa_2834, Bcoa_3250.
- 4-Aminobutyraldehyde <=> 4-Aminobutanoate. 4-Aminobutyraldehyde + NAD+ + H2O <=> 4-Aminobutanoate + NADH + H+ (R02549, EC 1.2.1.3). Catalysed by aldehyde dehydrogenase (NAD+): Bcoa_2072, Bcoa_2834, Bcoa_3250.
- Putrescine <=> 4-Aminobutyraldehyde. Putrescine + 2-Oxoglutarate <=> 4-Aminobutyraldehyde + L-Glutamate (R01155, EC 2.6.1.82). Catalysed by putrescine aminotransferase: Bcoa_3317.
- Carboxyspermidine <=> Spermidine. Carboxyspermidine <=> Spermidine + CO2 (R09081, EC 4.1.1.96). Catalysed by carboxynorspermidine decarboxylase: Bcoa_1338.
- Agmatine <=> N1-[(S)-3-amino-3-carboxypropyl]agmatine. N1-[(S)-3-amino-3-carboxypropyl]agmatine + NADP+ + H2O <=> Agmatine + L-Aspartate 4-semialdehyde + NADPH + H+ (R13291, EC 1.5.1.55). Catalysed by carboxyaminopropylagmatine dehydrogenase: Bcoa_1339.
- N1-[(S)-3-amino-3-carboxypropyl]agmatine <=> N1-(3-Aminopropyl)agmatine. N1-[(S)-3-amino-3-carboxypropyl]agmatine <=> N1-(3-Aminopropyl)agmatine + CO2 (R13284, EC 4.1.1.127). Catalysed by carboxyaminopropylagmatine decarboxylase: Bcoa_1338.
- 3,4-Dihydroxymandelaldehyde <=> 3,4-Dihydroxyphenylethyleneglycol. 3,4-Dihydroxyphenylethyleneglycol + NAD+ <=> 3,4-Dihydroxymandelaldehyde + NADH + H+ (R04880, EC 1.1.1.1). Catalysed by S-(hydroxymethyl)glutathione dehydrogenase / alcohol dehydrogenase: Bcoa_0855, Bcoa_2597; acetaldehyde dehydrogenase / alcohol dehydrogenase: Bcoa_0619; alcohol dehydrogenase, propanol-preferring: Bcoa_1666; alcohol dehydrogenase: Bcoa_2165.
- N-Methylhydantoin <=> N-Carbamoylsarcosine. ATP + N-Methylhydantoin + 2 H2O <=> ADP + Orthophosphate + N-Carbamoylsarcosine (R03187, EC 3.5.2.14). Catalysed by N-methylhydantoinase A: Bcoa_0835; N-methylhydantoinase B: Bcoa_0834.
- L-Glutamate 5-semialdehyde <=> L-Glutamate. L-Glutamate 5-semialdehyde + NAD+ + H2O <=> L-Glutamate + NADH + H+ (R00245, EC 1.2.1.88). Catalysed by 1-pyrroline-5-carboxylate dehydrogenase: Bcoa_2482.
- 3'-Phosphoadenylyl sulfate <=> Adenylyl sulfate. 3'-Phosphoadenylyl sulfate + H2O <=> Adenylyl sulfate + Orthophosphate (R00508, EC 3.1.3.7). Catalysed by bifunctional oligoribonuclease and PAP phosphatase NrnA: Bcoa_2509.
- D-Galactose <=> D-Tagatose (R13545, EC 5.3.1.4). Catalysed by L-arabinose isomerase: Bcoa_2345, Bcoa_2354.
- Raffinose <=> Sucrose. Raffinose + H2O <=> D-Galactose + Sucrose (R01103, EC 3.2.1.22). Catalysed by alpha-galactosidase: Bcoa_0573.
- Melibiose <=> D-Glucose. Melibiose + H2O <=> D-Galactose + D-Glucose (R01101, EC 3.2.1.22). Catalysed by alpha-galactosidase: Bcoa_0573.
- D-Gal alpha 1->6D-Gal alpha 1->6D-Glucose <=> D-Galactose. D-Gal alpha 1->6D-Gal alpha 1->6D-Glucose + H2O <=> D-Galactose + Melibiose (R05549, EC 3.2.1.22). Catalysed by alpha-galactosidase: Bcoa_0573.
- Raffinose <=> Stachyose. Stachyose + H2O <=> Raffinose + D-Galactose (R03634, EC 3.2.1.22). Catalysed by alpha-galactosidase: Bcoa_0573.
- sn-Glycerol 3-phosphate <=> Glycerone phosphate. sn-Glycerol 3-phosphate + NAD+ <=> Glycerone phosphate + NADH + H+ (R00842, EC 1.1.1.94). Catalysed by glycerol-3-phosphate dehydrogenase (NAD(P)+): Bcoa_2950.
- sn-Glycerol 3-phosphate <=> Glycerone phosphate. sn-Glycerol 3-phosphate + NADP+ <=> Glycerone phosphate + NADPH + H+ (R00844, EC 1.1.1.94). Catalysed by glycerol-3-phosphate dehydrogenase (NAD(P)+): Bcoa_2950.
- sn-Glycerol 3-phosphate <=> Glycerol. ATP + Glycerol <=> ADP + sn-Glycerol 3-phosphate (R00847, EC 2.7.1.30). Catalysed by glycerol kinase: Bcoa_0923.
- sn-Glycerol 3-phosphate <=> Glycerone phosphate. sn-Glycerol 3-phosphate + FAD <=> Glycerone phosphate + FADH2 (R00848, EC 1.1.5.3). Catalysed by glycerol-3-phosphate dehydrogenase: Bcoa_0922.
